Recon4_OVCA (SysBioChalmers/EnzymeConstrained_humanModels): Fatty acid elongation (even-chain)
Organism: Homo sapiens
20 reactions and 15 genes.

1. Very-Long-Chain 3-Oxoacyl Coenzyme A Synthase, EC 2.3.1.199
   malonyl-CoA + palmitoyl-CoA => 3-oxooctadecanoyl-CoA + CO2 + CoA  (cytosol)
   Genes: ELOVL5 or ELOVL1 or ELOVL4 or ELOVL3 or ELOVL7 or ELOVL6 or ELOVL2

2. HMR_2191, EC 1.1.1.330
   3-oxooctadecanoyl-CoA + H+ + NADPH => 3-hydroxyoctadecanoyl-CoA + NADP+  (cytosol)
   Genes: HSD17B12

3. Very-Long-Chain (3R)-3-Hydroxyacyl Coenzyme A Dehydratase, EC 4.2.1.134
   3-hydroxyoctadecanoyl-CoA => (2E)-octadecenoyl-CoA + H2O  (cytosol)
   Genes: HACD3 or HIGD2A or HACD1 or HACD4 or HACD2

4. HMR_2194, EC 1.3.1.93
   (2E)-octadecenoyl-CoA + H+ + NADPH => NADP+ + stearoyl-CoA  (cytosol)
   Genes: TECR or TECRL

5. HMR_2201, EC 2.3.1.199
   malonyl-CoA + stearoyl-CoA => 3-oxoeicosanoyl-CoA + CO2 + CoA  (cytosol)
   Genes: ELOVL5 or ELOVL1 or ELOVL4 or ELOVL3 or ELOVL7 or ELOVL6 or ELOVL2

6. HMR_2202, EC 1.1.1.330
   3-oxoeicosanoyl-CoA + H+ + NADPH => 3-hydroxyeicosanoyl-CoA + NADP+  (cytosol)
   Genes: HSD17B12

7. HMR_2203, EC 4.2.1.134
   3-hydroxyeicosanoyl-CoA => (2E)-eicosenoyl-CoA + H2O  (cytosol)
   Genes: HACD3 or HIGD2A or HACD1 or HACD4 or HACD2

8. HMR_2204, EC 1.3.1.93
   (2E)-eicosenoyl-CoA + H+ + NADPH => eicosanoyl-CoA + NADP+  (cytosol)
   Genes: TECR or TECRL

9. HMR_2205, EC 2.3.1.199
   eicosanoyl-CoA + malonyl-CoA => 3-oxodocosanoyl-CoA + CO2 + CoA  (cytosol)
   Genes: ELOVL5 or ELOVL1 or ELOVL4 or ELOVL3 or ELOVL7 or ELOVL6 or ELOVL2

10. HMR_2208, EC 1.1.1.330
   3-oxodocosanoyl-CoA + H+ + NADPH => 3-hydroxydocosanoyl-CoA + NADP+  (cytosol)
   Genes: HSD17B12

11. HMR_2209, EC 4.2.1.134
   3-hydroxydocosanoyl-CoA => (2E)-docosenoyl-CoA + H2O  (cytosol)
   Genes: HACD3 or HIGD2A or HACD1 or HACD4 or HACD2

12. Very-Long-Chain Enoyl Coenzyme A Reductase, EC 1.3.1.93
   (2E)-docosenoyl-CoA + H+ + NADPH => docosanoyl-CoA + NADP+  (cytosol)
   Genes: TECR or TECRL

13. Very-Long-Chain 3-Oxoacyl Coenzyme A Synthase, EC 2.3.1.199
   docosanoyl-CoA + malonyl-CoA => 3-oxotetracosanoyl-CoA + CO2 + CoA  (cytosol)
   Genes: ELOVL5 or ELOVL1 or ELOVL4 or ELOVL3 or ELOVL7 or ELOVL6 or ELOVL2

14. HMR_2212, EC 1.1.1.330
   3-oxotetracosanoyl-CoA + H+ + NADPH => 3-hydroxytetracosanoyl-CoA + NADP+  (cytosol)
   Genes: HSD17B12

15. HMR_2213, EC 4.2.1.134
   3-hydroxytetracosanoyl-CoA => (2E)-tetracosenoyl-CoA + H2O  (cytosol)
   Genes: HACD3 or HIGD2A or HACD1 or HACD4 or HACD2

16. HMR_2214, EC 1.3.1.93
   (2E)-tetracosenoyl-CoA + H+ + NADPH => NADP+ + tetracosanoyl-CoA  (cytosol)
   Genes: TECR or TECRL

17. Very-Long-Chain 3-Oxoacyl Coenzyme A Synthase, EC 2.3.1.199
   malonyl-CoA + tetracosanoyl-CoA => 3-oxohexacosanoyl-CoA + CO2 + CoA  (cytosol)
   Genes: ELOVL5 or ELOVL1 or ELOVL4 or ELOVL3 or ELOVL7 or ELOVL6 or ELOVL2

18. Very-Long-Chain 3-Oxoacyl Coenzyme A Reductase, EC 1.1.1.330
   3-oxohexacosanoyl-CoA + H+ + NADPH => 3-hydroxyhexacosanoyl-CoA + NADP+  (cytosol)
   Genes: HSD17B12

19. Very-Long-Chain (3R)-3-Hydroxyacyl Coenzyme A Dehydratase, EC 4.2.1.134
   3-hydroxyhexacosanoyl-CoA => (2E)-hexacosenoyl-CoA + H2O  (cytosol)
   Genes: HACD3 or HIGD2A or HACD1 or HACD4 or HACD2

20. Very-Long-Chain Enoyl Coenzyme A Reductase, EC 1.3.1.93
   (2E)-hexacosenoyl-CoA + H+ + NADPH => hexacosanoyl-CoA + NADP+  (cytosol)
   Genes: TECR or TECRL

Genes: ELOVL5, ELOVL1, ELOVL4, ELOVL3, ELOVL7, ELOVL6, ELOVL2, HSD17B12, HACD3, HIGD2A, HACD1, HACD4, HACD2, TECR, TECRL